One carbon pool by folate in Corynebacterium lipophiloflavum DSM 44291
Subsystem of 525263.3 (emmamglass/ProbioticsAndWomensHealth), a genome-scale metabolic model of Corynebacterium lipophiloflavum DSM 44291. It holds 14 reactions and 11 genes.
The model file names no subsystems; reactions are grouped by the subsystem or pathway that their identifiers have in BiGG, VMH, KEGG or MetaCyc, so a group may be only a fragment of its pathway.
The model names genes by KEGG entries, such as haer:DU502_16570. These are probably homologs, not this organism's own genes.

1. RXN-6321 (rxn24149_c), EC 2.1.2.10
   5-Formyltetrahydrofolate + H+ → H2O + 5-10-Methenyltetrahydrofolate  (cytosol)
   Genes: haer:DU502_16570 or csan:E3227_07375

2. N2-Formyl-N1-(5-phospho-D-ribosyl)glycinamide formyltransferase (rxn35343_c), EC 2.1.2.2
   2 H+ + Tetrahydrofolate + N-Formyl-GAR ⇌ 5-10-Methenyltetrahydrofolate + GAR + H2O  (cytosol)
   Genes: csan:E3227_05285 or csan:E3227_00660

3. Methenyltetrahydrofolate Cyclohydrolase (rxn35246_c), EC 3.5.4.9
   H+ + 10-Formyltetrahydrofolate ⇌ H2O + 5-10-Methenyltetrahydrofolate  (cytosol)
   Genes: csan:E3227_01930

4. Methylenetetrahydrofolate Dehydrogenase (Nadp+) (rxn32777_c), EC 1.5.1.5
   NADPH + 5-10-Methenyltetrahydrofolate ⇌ NADP + 5-10-Methylenetetrahydrofolate  (cytosol)
   Genes: csan:E3227_01930

5. 5-Methyltetrahydrofolate:Nad+ Oxidoreductase (rxn35346_c), EC 1.5.1.20
   NADH + H+ + 5-10-Methylenetetrahydrofolate ⇌ 5-Methyltetrahydrofolate + NAD  (cytosol)
   Genes: csan:E3227_03930 or bbar:RHAL1_02630

6. 5,10-methylenetetrahydrofolate reductase (FADH)-(NADP) (rxn31870_c), EC 1.5.1.20
   NADPH + H+ + 5-10-Methylenetetrahydrofolate ⇌ NADP + 5-Methyltetrahydrofolate  (cytosol)
   Genes: csan:E3227_03930 or bbar:RHAL1_02630

7. 10-Formyltetrahydrofolate:L-methionyl-tRNA N-formyltransferase (rxn30128_c), EC 2.1.2.9
   L-Methionyl-tRNA + 10-Formyltetrahydrofolate ⇌ N-Formylmethionyl-tRNA + H+ + Tetrahydrofolate  (cytosol)
   Genes: thep:DYI95_004580 or csan:E3227_09005

8. 5,6,7,8-Tetrahydrofolate:Nadp+ Oxidoreductase (rxn12649_c), EC 1.5.1.3
   Folate + 2 NADPH + 2 H+ ⇌ 2 NADP + Tetrahydrofolate  (cytosol)
   Genes: csan:E3227_00735

9. 5,6,7,8-tetrahydrofolate:NADP+ oxidoreductase (rxn30104_c), EC 1.5.1.3
   NADP + Tetrahydrofolate ⇌ NADPH + H+ + Dihydrofolate  (cytosol)
   Genes: csan:E3227_00735

10. Dihydrofolate:NAD+ oxidoreductase (rxn01601_c), EC 1.5.1.3
   NAD + Dihydrofolate ⇌ NADH + H+ + Folate  (cytosol)
   Genes: csan:E3227_00735

11. 5,6,7,8-Tetrahydrofolate:NAD+ oxidoreductase (rxn14120_c), EC 1.5.1.3
   2 NAD + Tetrahydrofolate ⇌ 2 NADH + 2 H+ + Folate  (cytosol)
   Genes: csan:E3227_00735

12. Dihydrofolate:NADP+ oxidoreductase (rxn01602_c), EC 1.5.1.3
   NADP + Dihydrofolate ⇌ NADPH + H+ + Folate  (cytosol)
   Genes: csan:E3227_00735

13. 5,6,7,8-Tetrahydrofolate:NAD+ oxidoreductase (rxn32434_c), EC 1.5.1.3
   NADH + H+ + Dihydrofolate ⇌ NAD + Tetrahydrofolate  (cytosol)
   Genes: csan:E3227_00735

14. 5-Formyltetrahydrofolate Cyclo-Ligase (rxn32228_c), EC 6.3.3.2
   ATP + 5-Formyltetrahydrofolate → ADP + Phosphate + 5-10-Methenyltetrahydrofolate  (cytosol)
   Genes: csan:E3227_00570

Genes: csan:E3227_05285, csan:E3227_00660, haer:DU502_16570, csan:E3227_07375, csan:E3227_03930, bbar:RHAL1_02630, csan:E3227_01930, thep:DYI95_004580, csan:E3227_09005, csan:E3227_00735, csan:E3227_00570